Drug metabolism - cytochrome P450 in Veillonella parvula HSIVP1
Subsystem of 1316254.3 (emmamglass/Bacterial_Pathogens_GENRE_Database), a genome-scale metabolic model of Veillonella parvula HSIVP1. It holds 3 reactions and 1 gene.
The model file names no subsystems; reactions are grouped by the subsystem or pathway that their identifiers have in BiGG, VMH, KEGG or MetaCyc, so a group may be only a fragment of its pathway.
The model names genes by KEGG entries, such as toc:Toce_0214. These are probably homologs, not this organism's own genes.

1. 2-phenyl-1,3-propanediol monocarbamate:NAD+ oxidoreductase (rxn11834_c), EC 1.1.1.1
   2-Phenyl-1,3-propanediol monocarbamate + NAD ⇌ 3-Carbamoyl-2-phenylpropionaldehyde + NADH + H+  (cytosol)
   Genes: toc:Toce_0214

2. 4-hydroxy-5-phenyltetrahydro-1,3-oxazin-2-one:NAD+ oxidoreductase (rxn11838_c), EC 1.1.1.1
   4-Hydroxy-5-phenyltetrahydro-1,3-oxazin-2-one + NAD → 5-Phenyl-1,3-oxazinane-2,4-dione + NADH + H+  (cytosol)
   Genes: toc:Toce_0214

3. alcophosphamide:NAD+ oxidoreductase (rxn11809_c), EC 1.1.1.1
   Aldophosphamide + NADH + H+ ⇌ Alcophosphamide + NAD  (cytosol)
   Genes: toc:Toce_0214